One subsystem of 1006543.3 (emmamglass/PATHGENN), a genome-scale metabolic model of Staphylococcus aureus subsp. aureus T0131: 4 reactions and 12 genes.
The model file names no subsystems; reactions are grouped by the subsystem or pathway that their identifiers have in BiGG, VMH, KEGG or MetaCyc, so a group may be only a fragment of its pathway.
Gene identifiers with a prefix, such as suk:SAA6008_02346, appear to be sequence matches in KEGG and can belong to other species.

1. Myo-Inositol-1(Or 4)-Monophosphatase, EC 3.1.3.25
   Inositol 3-phosphate + H2O -> Phosphate + L-Inositol  (cytosol)
   Genes: suk:SAA6008_02346 or sac:SACOL1116

2. myo-Inositol:NAD+ 2-oxidoreductase, EC 1.1.1.18
   NAD + L-Inositol <-> 2-Inosose + NADH + H+  (cytosol)
   Genes: muh:HYN43_022425 or pswu:SY83_02090

3. Hexokinase, EC 2.7.1.1, 2.7.1.2
   ATP + D-Glucose <-> ADP + H+ + D-glucose-6-phosphate  (cytosol)
   Genes: mtim:DIR46_18455 or mnr:ACZ75_24340 or hee:hmeg3_19115 or para:BTO02_05230 or sut:SAT0131_01641 or aqt:FN924_15425 or bkw:BkAM31D_08240

4. Dttp:Alpha-D-Glucose-1-Phosphate Thymidylyltransferase, EC 2.7.7.24
   Glucose-1-phosphate + TTP <-> PPi + dTDPglucose  (cytosol)
   Genes: halj:G9465_08355

Genes: suk:SAA6008_02346, sac:SACOL1116, mtim:DIR46_18455, mnr:ACZ75_24340, hee:hmeg3_19115, para:BTO02_05230, sut:SAT0131_01641, aqt:FN924_15425, bkw:BkAM31D_08240, halj:G9465_08355, muh:HYN43_022425, pswu:SY83_02090

Subsystem: Streptomycin biosynthesis